Metabolic pathways - Legionella pneumophila Lens (serogroup 1) (part 1 of 6)
KEGG pathway lpf01100
Organism: Legionella pneumophila Lens (serogroup 1) (Prokaryotes > Bacteria > other Gammaproteobacteria > Legionella)
Genes are placed on KEGG's reference pathway by orthology. The organism may not use every step.
Class: Pathway map

Fatty acid biosynthesis, elongation (module M00083, complete in this genome)
1. Acetyl-[acyl-carrier protein] + Malonyl-[acyl-carrier protein] <=> Acetoacetyl-[acp]. Acetyl-[acyl-carrier protein] + Malonyl-[acyl-carrier protein] <=> Acetoacetyl-[acp] + CO2 + Acyl-carrier protein (R04355, EC 2.3.1.179, 2.3.1.41). Catalysed by 3-oxoacyl-[acyl-carrier-protein] synthase I: lpl0402, lpl0403; 3-oxoacyl-[acyl-carrier-protein] synthase II: fabF (lpl0102), fabF (lpl1348).
2. Acetoacetyl-[acp] <=> (3R)-3-Hydroxybutanoyl-[acyl-carrier protein]. (3R)-3-Hydroxybutanoyl-[acyl-carrier protein] + NADP+ <=> Acetoacetyl-[acp] + NADPH + H+ (R04533, EC 1.1.1.100). Catalysed by 3-oxoacyl-[acyl-carrier protein] reductase: fabG (lpl1346), lpl2157.
3. (3R)-3-Hydroxybutanoyl-[acyl-carrier protein] <=> But-2-enoyl-[acyl-carrier protein]. (3R)-3-Hydroxybutanoyl-[acyl-carrier protein] <=> But-2-enoyl-[acyl-carrier protein] + H2O (R04428, EC 4.2.1.59). Catalysed by 3-hydroxyacyl-[acyl-carrier-protein] dehydratase: fabZ (lpl0548).
4. But-2-enoyl-[acyl-carrier protein] <=> Butyryl-[acp]. Butyryl-[acp] + NAD+ <=> But-2-enoyl-[acyl-carrier protein] + NADH + H+ (R04429, EC 1.3.1.9). Catalysed by enoyl-[acyl-carrier protein] reductase I: fabI (lpl1820). Alternatively: Butyryl-[acp] + NADP+ <=> But-2-enoyl-[acyl-carrier protein] + NADPH + H+ (R04430, EC 1.3.1.10). Catalysed by enoyl-[acyl-carrier protein] reductase I: fabI.
5. Butyryl-[acp] + Malonyl-[acyl-carrier protein] <=> 3-Oxohexanoyl-[acp]. Butyryl-[acp] + Malonyl-[acyl-carrier protein] <=> 3-Oxohexanoyl-[acp] + CO2 + Acyl-carrier protein (R04952, EC 2.3.1.179, 2.3.1.41). Catalysed by 3-oxoacyl-[acyl-carrier-protein] synthase I: lpl0402, lpl0403; 3-oxoacyl-[acyl-carrier-protein] synthase II: fabF.
6. 3-Oxohexanoyl-[acp] <=> (3R)-3-Hydroxyhexanoyl-[acyl-carrier protein]. (3R)-3-Hydroxyhexanoyl-[acyl-carrier protein] + NADP+ <=> 3-Oxohexanoyl-[acp] + NADPH + H+ (R04953, EC 1.1.1.100). Catalysed by 3-oxoacyl-[acyl-carrier protein] reductase: fabG, lpl2157.
7. (3R)-3-Hydroxyhexanoyl-[acyl-carrier protein] <=> trans-Hex-2-enoyl-[acp]. (3R)-3-Hydroxyhexanoyl-[acyl-carrier protein] <=> trans-Hex-2-enoyl-[acp] + H2O (R04954, EC 4.2.1.59). Catalysed by 3-hydroxyacyl-[acyl-carrier-protein] dehydratase: fabZ.
8. trans-Hex-2-enoyl-[acp] <=> Hexanoyl-[acp]. Hexanoyl-[acp] + NAD+ <=> trans-Hex-2-enoyl-[acp] + NADH + H+ (R04955, EC 1.3.1.9). Catalysed by enoyl-[acyl-carrier protein] reductase I: fabI. Alternatively: Hexanoyl-[acp] + NADP+ <=> trans-Hex-2-enoyl-[acp] + NADPH + H+ (R04956, EC 1.3.1.10). Catalysed by enoyl-[acyl-carrier protein] reductase I: fabI.
9. Hexanoyl-[acp] + Malonyl-[acyl-carrier protein] <=> 3-Oxooctanoyl-[acp]. Hexanoyl-[acp] + Malonyl-[acyl-carrier protein] <=> 3-Oxooctanoyl-[acp] + CO2 + Acyl-carrier protein (R04957, EC 2.3.1.179, 2.3.1.41). Catalysed by 3-oxoacyl-[acyl-carrier-protein] synthase I: lpl0402, lpl0403; 3-oxoacyl-[acyl-carrier-protein] synthase II: fabF.
10. 3-Oxooctanoyl-[acp] <=> (3R)-3-Hydroxyoctanoyl-[acyl-carrier protein]. (3R)-3-Hydroxyoctanoyl-[acyl-carrier protein] + NADP+ <=> 3-Oxooctanoyl-[acp] + NADPH + H+ (R04536, EC 1.1.1.100). Catalysed by 3-oxoacyl-[acyl-carrier protein] reductase: fabG, lpl2157.
11. (3R)-3-Hydroxyoctanoyl-[acyl-carrier protein] <=> trans-Oct-2-enoyl-[acp]. (3R)-3-Hydroxyoctanoyl-[acyl-carrier protein] <=> trans-Oct-2-enoyl-[acp] + H2O (R04537, EC 4.2.1.59). Catalysed by 3-hydroxyacyl-[acyl-carrier-protein] dehydratase: fabZ.
12. trans-Oct-2-enoyl-[acp] <=> Octanoyl-[acp]. Octanoyl-[acp] + NAD+ <=> trans-Oct-2-enoyl-[acp] + NADH + H+ (R04958, EC 1.3.1.9). Catalysed by enoyl-[acyl-carrier protein] reductase I: fabI. Alternatively: Octanoyl-[acp] + NADP+ <=> trans-Oct-2-enoyl-[acp] + NADPH + H+ (R04959, EC 1.3.1.10). Catalysed by enoyl-[acyl-carrier protein] reductase I: fabI.
13. Octanoyl-[acp] + Malonyl-[acyl-carrier protein] <=> 3-Oxodecanoyl-[acp]. Octanoyl-[acp] + Malonyl-[acyl-carrier protein] <=> 3-Oxodecanoyl-[acp] + CO2 + Acyl-carrier protein (R04960, EC 2.3.1.179, 2.3.1.41). Catalysed by 3-oxoacyl-[acyl-carrier-protein] synthase I: lpl0402, lpl0403; 3-oxoacyl-[acyl-carrier-protein] synthase II: fabF.
14. 3-Oxodecanoyl-[acp] <=> (3R)-3-Hydroxydecanoyl-[acyl-carrier protein]. (3R)-3-Hydroxydecanoyl-[acyl-carrier protein] + NADP+ <=> 3-Oxodecanoyl-[acp] + NADPH (R04534, EC 1.1.1.100). Catalysed by 3-oxoacyl-[acyl-carrier protein] reductase: fabG, lpl2157.
15. (3R)-3-Hydroxydecanoyl-[acyl-carrier protein] <=> trans-Dec-2-enoyl-[acp]. (3R)-3-Hydroxydecanoyl-[acyl-carrier protein] <=> trans-Dec-2-enoyl-[acp] + H2O (R04535, EC 4.2.1.59). Catalysed by 3-hydroxyacyl-[acyl-carrier-protein] dehydratase: fabZ.
16. trans-Dec-2-enoyl-[acp] <=> Decanoyl-[acp]. Decanoyl-[acp] + NAD+ <=> trans-Dec-2-enoyl-[acp] + NADH + H+ (R04961, EC 1.3.1.9). Catalysed by enoyl-[acyl-carrier protein] reductase I: fabI. Alternatively: Decanoyl-[acp] + NADP+ <=> trans-Dec-2-enoyl-[acp] + NADPH + H+ (R04962, EC 1.3.1.10). Catalysed by enoyl-[acyl-carrier protein] reductase I: fabI.
17. Decanoyl-[acp] + Malonyl-[acyl-carrier protein] <=> 3-Oxododecanoyl-[acp]. Decanoyl-[acp] + Malonyl-[acyl-carrier protein] <=> 3-Oxododecanoyl-[acp] + CO2 + Acyl-carrier protein (R04963, EC 2.3.1.179, 2.3.1.41). Catalysed by 3-oxoacyl-[acyl-carrier-protein] synthase I: lpl0402, lpl0403; 3-oxoacyl-[acyl-carrier-protein] synthase II: fabF.
18. 3-Oxododecanoyl-[acp] <=> (3R)-3-Hydroxydodecanoyl-[acyl-carrier protein]. (3R)-3-Hydroxydodecanoyl-[acyl-carrier protein] + NADP+ <=> 3-Oxododecanoyl-[acp] + NADPH + H+ (R04964, EC 1.1.1.100). Catalysed by 3-oxoacyl-[acyl-carrier protein] reductase: fabG, lpl2157.
19. (3R)-3-Hydroxydodecanoyl-[acyl-carrier protein] <=> trans-Dodec-2-enoyl-[acp]. (3R)-3-Hydroxydodecanoyl-[acyl-carrier protein] <=> trans-Dodec-2-enoyl-[acp] + H2O (R04965, EC 4.2.1.59). Catalysed by 3-hydroxyacyl-[acyl-carrier-protein] dehydratase: fabZ.
20. trans-Dodec-2-enoyl-[acp] <=> Dodecanoyl-[acyl-carrier protein]. Dodecanoyl-[acyl-carrier protein] + NAD+ <=> trans-Dodec-2-enoyl-[acp] + NADH + H+ (R04724, EC 1.3.1.9). Catalysed by enoyl-[acyl-carrier protein] reductase I: fabI. Alternatively: Dodecanoyl-[acyl-carrier protein] + NADP+ <=> trans-Dodec-2-enoyl-[acp] + NADPH + H+ (R04725, EC 1.3.1.10). Catalysed by enoyl-[acyl-carrier protein] reductase I: fabI.
21. Dodecanoyl-[acyl-carrier protein] + Malonyl-[acyl-carrier protein] <=> 3-Oxotetradecanoyl-[acp]. Dodecanoyl-[acyl-carrier protein] + Malonyl-[acyl-carrier protein] <=> 3-Oxotetradecanoyl-[acp] + CO2 + Acyl-carrier protein (R04726, EC 2.3.1.179, 2.3.1.41). Catalysed by 3-oxoacyl-[acyl-carrier-protein] synthase I: lpl0402, lpl0403; 3-oxoacyl-[acyl-carrier-protein] synthase II: fabF.
22. 3-Oxotetradecanoyl-[acp] <=> (3R)-3-Hydroxytetradecanoyl-[acyl-carrier protein]. (3R)-3-Hydroxytetradecanoyl-[acyl-carrier protein] + NADP+ <=> 3-Oxotetradecanoyl-[acp] + NADPH + H+ (R04566, EC 1.1.1.100). Catalysed by 3-oxoacyl-[acyl-carrier protein] reductase: fabG, lpl2157.
23. (3R)-3-Hydroxytetradecanoyl-[acyl-carrier protein] <=> trans-Tetradec-2-enoyl-[acp]. (3R)-3-Hydroxytetradecanoyl-[acyl-carrier protein] <=> trans-Tetradec-2-enoyl-[acp] + H2O (R04568, EC 4.2.1.59). Catalysed by 3-hydroxyacyl-[acyl-carrier-protein] dehydratase: fabZ.
24. trans-Tetradec-2-enoyl-[acp] <=> Tetradecanoyl-[acp]. Tetradecanoyl-[acp] + NAD+ <=> trans-Tetradec-2-enoyl-[acp] + NADH + H+ (R04966, EC 1.3.1.9). Catalysed by enoyl-[acyl-carrier protein] reductase I: fabI. Alternatively: Tetradecanoyl-[acp] + NADP+ <=> trans-Tetradec-2-enoyl-[acp] + NADPH + H+ (R04967, EC 1.3.1.10). Catalysed by enoyl-[acyl-carrier protein] reductase I: fabI.
25. Tetradecanoyl-[acp] + Malonyl-[acyl-carrier protein] <=> 3-Oxohexadecanoyl-[acp]. Tetradecanoyl-[acp] + Malonyl-[acyl-carrier protein] <=> 3-Oxohexadecanoyl-[acp] + CO2 + Acyl-carrier protein (R04968, EC 2.3.1.179, 2.3.1.41). Catalysed by 3-oxoacyl-[acyl-carrier-protein] synthase I: lpl0402, lpl0403; 3-oxoacyl-[acyl-carrier-protein] synthase II: fabF.
26. 3-Oxohexadecanoyl-[acp] <=> (3R)-3-Hydroxypalmitoyl-[acyl-carrier protein]. (3R)-3-Hydroxypalmitoyl-[acyl-carrier protein] + NADP+ <=> 3-Oxohexadecanoyl-[acp] + NADPH + H+ (R04543, EC 1.1.1.100). Catalysed by 3-oxoacyl-[acyl-carrier protein] reductase: fabG, lpl2157.
27. (3R)-3-Hydroxypalmitoyl-[acyl-carrier protein] <=> trans-Hexadec-2-enoyl-[acp]. (3R)-3-Hydroxypalmitoyl-[acyl-carrier protein] <=> trans-Hexadec-2-enoyl-[acp] + H2O (R04544, EC 4.2.1.59). Catalysed by 3-hydroxyacyl-[acyl-carrier-protein] dehydratase: fabZ.
28. trans-Hexadec-2-enoyl-[acp] <=> Hexadecanoyl-[acp]. Hexadecanoyl-[acp] + NAD+ <=> trans-Hexadec-2-enoyl-[acp] + NADH + H+ (R04969, EC 1.3.1.9). Catalysed by enoyl-[acyl-carrier protein] reductase I: fabI. Alternatively: Hexadecanoyl-[acp] + NADP+ <=> trans-Hexadec-2-enoyl-[acp] + NADPH + H+ (R04970, EC 1.3.1.10). Catalysed by enoyl-[acyl-carrier protein] reductase I: fabI.

beta-Oxidation (module M00087, complete in this genome)
1. Palmitoyl-CoA <=> trans-Hexadec-2-enoyl-CoA. Palmitoyl-CoA + FAD <=> trans-Hexadec-2-enoyl-CoA + FADH2 (R01279, EC 1.3.99.-). Catalysed by acyl-CoA dehydrogenase: lpl1690.
2. trans-Hexadec-2-enoyl-CoA <=> (S)-3-Hydroxyhexadecanoyl-CoA. (S)-3-Hydroxyhexadecanoyl-CoA <=> trans-Hexadec-2-enoyl-CoA + H2O (R04738, EC 4.2.1.17). Catalysed by 3-hydroxyacyl-CoA dehydrogenase / enoyl-CoA hydratase / 3-hydroxybutyryl-CoA epimerase: lpl1429.
3. (S)-3-Hydroxyhexadecanoyl-CoA <=> 3-Oxopalmitoyl-CoA. (S)-3-Hydroxyhexadecanoyl-CoA + NAD+ <=> 3-Oxopalmitoyl-CoA + NADH + H+ (R04737, EC 1.1.1.35). Catalysed by 3-hydroxyacyl-CoA dehydrogenase / enoyl-CoA hydratase / 3-hydroxybutyryl-CoA epimerase: lpl1429; 3-hydroxyacyl-CoA dehydrogenase: lpl1305.
4. 3-Oxopalmitoyl-CoA <=> Tetradecanoyl-CoA + Acetyl-CoA. Tetradecanoyl-CoA + Acetyl-CoA <=> CoA + 3-Oxopalmitoyl-CoA (R03991, EC 2.3.1.16). Catalysed by acetyl-CoA acyltransferase: fadA (lpl1306).
5. Tetradecanoyl-CoA <=> trans-Tetradec-2-enoyl-CoA. Tetradecanoyl-CoA + FAD <=> trans-Tetradec-2-enoyl-CoA + FADH2 (R03990, EC 1.3.99.-). Catalysed by acyl-CoA dehydrogenase: lpl1690.
6. trans-Tetradec-2-enoyl-CoA <=> (S)-3-Hydroxytetradecanoyl-CoA. (S)-3-Hydroxytetradecanoyl-CoA <=> trans-Tetradec-2-enoyl-CoA + H2O (R04740, EC 4.2.1.17). Catalysed by 3-hydroxyacyl-CoA dehydrogenase / enoyl-CoA hydratase / 3-hydroxybutyryl-CoA epimerase: lpl1429.
7. (S)-3-Hydroxytetradecanoyl-CoA <=> 3-Oxotetradecanoyl-CoA. (S)-3-Hydroxytetradecanoyl-CoA + NAD+ <=> 3-Oxotetradecanoyl-CoA + NADH (R04739, EC 1.1.1.35). Catalysed by 3-hydroxyacyl-CoA dehydrogenase / enoyl-CoA hydratase / 3-hydroxybutyryl-CoA epimerase: lpl1429; 3-hydroxyacyl-CoA dehydrogenase: lpl1305.
8. 3-Oxotetradecanoyl-CoA <=> Lauroyl-CoA + Acetyl-CoA. Lauroyl-CoA + Acetyl-CoA <=> CoA + 3-Oxotetradecanoyl-CoA (R03858, EC 2.3.1.16). Catalysed by acetyl-CoA acyltransferase: fadA.
9. Lauroyl-CoA <=> 2-trans-Dodecenoyl-CoA. Lauroyl-CoA + FAD <=> 2-trans-Dodecenoyl-CoA + FADH2 (R03857, EC 1.3.99.-). Catalysed by acyl-CoA dehydrogenase: lpl1690.
10. 2-trans-Dodecenoyl-CoA <=> (S)-3-Hydroxydodecanoyl-CoA. (S)-3-Hydroxydodecanoyl-CoA <=> 2-trans-Dodecenoyl-CoA + H2O (R04170, EC 4.2.1.17). Catalysed by 3-hydroxyacyl-CoA dehydrogenase / enoyl-CoA hydratase / 3-hydroxybutyryl-CoA epimerase: lpl1429.
11. (S)-3-Hydroxydodecanoyl-CoA <=> 3-Oxododecanoyl-CoA. (S)-3-Hydroxydodecanoyl-CoA + NAD+ <=> 3-Oxododecanoyl-CoA + NADH + H+ (R04741, EC 1.1.1.35). Catalysed by 3-hydroxyacyl-CoA dehydrogenase / enoyl-CoA hydratase / 3-hydroxybutyryl-CoA epimerase: lpl1429; 3-hydroxyacyl-CoA dehydrogenase: lpl1305.
12. 3-Oxododecanoyl-CoA <=> Decanoyl-CoA + Acetyl-CoA. Decanoyl-CoA + Acetyl-CoA <=> CoA + 3-Oxododecanoyl-CoA (R04742, EC 2.3.1.16). Catalysed by acetyl-CoA acyltransferase: fadA.
13. Decanoyl-CoA <=> trans-Dec-2-enoyl-CoA. Decanoyl-CoA + FAD <=> trans-Dec-2-enoyl-CoA + FADH2 (R04754, EC 1.3.99.-). Catalysed by acyl-CoA dehydrogenase: lpl1690.
14. trans-Dec-2-enoyl-CoA <=> (S)-Hydroxydecanoyl-CoA. (S)-Hydroxydecanoyl-CoA <=> trans-Dec-2-enoyl-CoA + H2O (R04744, EC 4.2.1.17). Catalysed by 3-hydroxyacyl-CoA dehydrogenase / enoyl-CoA hydratase / 3-hydroxybutyryl-CoA epimerase: lpl1429.
15. (S)-Hydroxydecanoyl-CoA <=> 3-Oxodecanoyl-CoA. (S)-Hydroxydecanoyl-CoA + NAD+ <=> 3-Oxodecanoyl-CoA + NADH + H+ (R04743, EC 1.1.1.35). Catalysed by 3-hydroxyacyl-CoA dehydrogenase: lpl1305.
16. 3-Oxodecanoyl-CoA <=> Octanoyl-CoA + Acetyl-CoA. Octanoyl-CoA + Acetyl-CoA <=> CoA + 3-Oxodecanoyl-CoA (R03778, EC 2.3.1.16). Catalysed by acetyl-CoA acyltransferase: fadA.
17. Octanoyl-CoA <=> trans-Oct-2-enoyl-CoA. Octanoyl-CoA + FAD <=> trans-Oct-2-enoyl-CoA + FADH2 (R03777, EC 1.3.99.-). Catalysed by acyl-CoA dehydrogenase: lpl1690.
18. trans-Oct-2-enoyl-CoA <=> (S)-3-Hydroxyoctanoyl-CoA. (S)-3-Hydroxyoctanoyl-CoA <=> trans-Oct-2-enoyl-CoA + H2O (R04746, EC 4.2.1.17). Catalysed by 3-hydroxyacyl-CoA dehydrogenase / enoyl-CoA hydratase / 3-hydroxybutyryl-CoA epimerase: lpl1429.
19. (S)-3-Hydroxyoctanoyl-CoA <=> 3-Oxooctanoyl-CoA. (S)-3-Hydroxyoctanoyl-CoA + NAD+ <=> 3-Oxooctanoyl-CoA + NADH + H+ (R04745, EC 1.1.1.35). Catalysed by 3-hydroxyacyl-CoA dehydrogenase / enoyl-CoA hydratase / 3-hydroxybutyryl-CoA epimerase: lpl1429; 3-hydroxyacyl-CoA dehydrogenase: lpl1305.
20. 3-Oxooctanoyl-CoA <=> Hexanoyl-CoA + Acetyl-CoA. Hexanoyl-CoA + Acetyl-CoA <=> CoA + 3-Oxooctanoyl-CoA (R04747, EC 2.3.1.16). Catalysed by acetyl-CoA acyltransferase: fadA.
21. Hexanoyl-CoA <=> trans-Hex-2-enoyl-CoA. Hexanoyl-CoA + FAD <=> trans-Hex-2-enoyl-CoA + FADH2 (R04751, EC 1.3.8.1, 1.3.99.-). Catalysed by butyryl-CoA dehydrogenase: lpl0900; acyl-CoA dehydrogenase: lpl1690.
22. trans-Hex-2-enoyl-CoA <=> (S)-Hydroxyhexanoyl-CoA. (S)-Hydroxyhexanoyl-CoA <=> trans-Hex-2-enoyl-CoA + H2O (R04749, EC 4.2.1.17). Catalysed by 3-hydroxyacyl-CoA dehydrogenase / enoyl-CoA hydratase / 3-hydroxybutyryl-CoA epimerase: lpl1429.
23. (S)-Hydroxyhexanoyl-CoA <=> 3-Oxohexanoyl-CoA. (S)-Hydroxyhexanoyl-CoA + NAD+ <=> 3-Oxohexanoyl-CoA + NADH + H+ (R04748, EC 1.1.1.35). Catalysed by 3-hydroxyacyl-CoA dehydrogenase / enoyl-CoA hydratase / 3-hydroxybutyryl-CoA epimerase: lpl1429; 3-hydroxyacyl-CoA dehydrogenase: lpl1305.
24. 3-Oxohexanoyl-CoA <=> Butanoyl-CoA + Acetyl-CoA. Acetyl-CoA + Butanoyl-CoA <=> CoA + 3-Oxohexanoyl-CoA (R01177, EC 2.3.1.16, 2.3.1.9). Catalysed by acetyl-CoA C-acetyltransferase: lpl1428, lpl1789; acetyl-CoA acyltransferase: fadA.
25. Butanoyl-CoA <=> Crotonoyl-CoA. Butanoyl-CoA + FAD <=> FADH2 + Crotonoyl-CoA (R01175, EC 1.3.8.1, 1.3.99.-). Catalysed by butyryl-CoA dehydrogenase: lpl0900; acyl-CoA dehydrogenase: lpl1690.
26. Crotonoyl-CoA <=> (S)-3-Hydroxybutanoyl-CoA. (S)-3-Hydroxybutanoyl-CoA <=> Crotonoyl-CoA + H2O (R03026, EC 4.2.1.150, 4.2.1.17). Catalysed by short-chain-enoyl-CoA hydratase: lpl0901; 3-hydroxyacyl-CoA dehydrogenase / enoyl-CoA hydratase / 3-hydroxybutyryl-CoA epimerase: lpl1429.
27. (S)-3-Hydroxybutanoyl-CoA <=> Acetoacetyl-CoA. (S)-3-Hydroxybutanoyl-CoA + NAD+ <=> Acetoacetyl-CoA + NADH + H+ (R01975, EC 1.1.1.35). Catalysed by 3-hydroxyacyl-CoA dehydrogenase / enoyl-CoA hydratase / 3-hydroxybutyryl-CoA epimerase: lpl1429; 3-hydroxyacyl-CoA dehydrogenase: lpl1305.
28. Acetoacetyl-CoA <=> Acetyl-CoA. 2 Acetyl-CoA <=> CoA + Acetoacetyl-CoA (R00238, EC 2.3.1.16, 2.3.1.9). Catalysed by acetyl-CoA C-acetyltransferase: lpl1428, lpl1789; acetyl-CoA acyltransferase: fadA.

Citrate cycle (TCA cycle, Krebs cycle) (module M00009, complete in this genome)
1. Acetyl-CoA + Oxaloacetate <=> Citrate. Citrate + CoA <=> Acetyl-CoA + H2O + Oxaloacetate (R00351, EC 2.3.3.1, 2.3.3.5). Catalysed by citrate synthase: gltA (lpl1366); 2-methylcitrate synthase: prpC (lpl1496).
2. Citrate <=> Isocitrate. Citrate <=> cis-Aconitate + H2O (R01325, EC 4.2.1.3). Catalysed by aconitate hydratase: acnA (lpl1653). Then: Isocitrate <=> cis-Aconitate + H2O (R01900, EC 4.2.1.3). Catalysed by aconitate hydratase: acnA. Alternatively: Citrate <=> Isocitrate (R01324, EC 4.2.1.3). Catalysed by aconitate hydratase: acnA.
3. Isocitrate <=> 2-Oxoglutarate. Isocitrate + NADP+ <=> Oxalosuccinate + NADPH + H+ (R01899, EC 1.1.1.42). Catalysed by isocitrate dehydrogenase: icd (lpl0849). Then: Oxalosuccinate <=> 2-Oxoglutarate + CO2 (R00268, EC 1.1.1.42). Catalysed by isocitrate dehydrogenase: icd. Alternatively: Isocitrate + NADP+ <=> 2-Oxoglutarate + CO2 + NADPH + H+ (R00267, EC 1.1.1.42). Catalysed by isocitrate dehydrogenase: icd.
4. 2-Oxoglutarate + Enzyme N6-(lipoyl)lysine => [Dihydrolipoyllysine-residue succinyltransferase] S-succinyldihydrolipoyllysine. 2-Oxoglutarate + Thiamin diphosphate <=> 3-Carboxy-1-hydroxypropyl-ThPP + CO2 (R00621, EC 1.2.4.2). Catalysed by 2-oxoglutarate dehydrogenase E1 component: sucA (lpl0578). Then: 3-Carboxy-1-hydroxypropyl-ThPP + Enzyme N6-(lipoyl)lysine <=> [Dihydrolipoyllysine-residue succinyltransferase] S-succinyldihydrolipoyllysine + Thiamin diphosphate (R03316, EC 1.2.4.2). Catalysed by 2-oxoglutarate dehydrogenase E1 component: sucA. Alternatively: 2-Oxoglutarate + Enzyme N6-(lipoyl)lysine <=> [Dihydrolipoyllysine-residue succinyltransferase] S-succinyldihydrolipoyllysine + CO2 (R01700, EC 1.2.4.2). Catalysed by 2-oxoglutarate dehydrogenase E1 component: sucA.
5. [Dihydrolipoyllysine-residue succinyltransferase] S-succinyldihydrolipoyllysine => Succinyl-CoA + Enzyme N6-(dihydrolipoyl)lysine. Succinyl-CoA + Enzyme N6-(dihydrolipoyl)lysine <=> CoA + [Dihydrolipoyllysine-residue succinyltransferase] S-succinyldihydrolipoyllysine (R02570, EC 2.3.1.61). Catalysed by 2-oxoglutarate dehydrogenase E2 component (dihydrolipoamide succinyltransferase): sucB (lpl0579).
6. Enzyme N6-(dihydrolipoyl)lysine <=> Enzyme N6-(lipoyl)lysine. Enzyme N6-(dihydrolipoyl)lysine + NAD+ <=> Enzyme N6-(lipoyl)lysine + NADH + H+ (R07618, EC 1.8.1.4). Catalysed by dihydrolipoyl dehydrogenase: lpd (lpl1524).
- Alternative to steps 4-5: 2-Oxoglutarate <=> Succinyl-CoA. 2 Reduced ferredoxin + Succinyl-CoA + CO2 + 2 H+ <=> 2 Oxidized ferredoxin + 2-Oxoglutarate + CoA (R01197, EC 1.2.7.11, 1.2.7.3). Catalysed by 2-oxoglutarate/2-oxoacid ferredoxin oxidoreductase subunit alpha: lpl0976; 2-oxoglutarate/2-oxoacid ferredoxin oxidoreductase subunit beta: lpl0977.
7. Succinyl-CoA <=> Succinate. ATP + Succinate + CoA <=> ADP + Orthophosphate + Succinyl-CoA (R00405, EC 6.2.1.5). Catalysed by succinyl-CoA synthetase alpha subunit: sucD (lpl0581); succinyl-CoA synthetase beta subunit: sucC (lpl0580).
8. Succinate <=> Fumarate. Quinone + Succinate <=> Hydroquinone + Fumarate (R02164, EC 1.3.5.1). Catalysed by succinate dehydrogenase flavoprotein subunit: sdhA (lpl0576); succinate dehydrogenase iron-sulfur subunit: sdhB (lpl0577); succinate dehydrogenase cytochrome b subunit: sdhC (lpl0574); succinate dehydrogenase membrane anchor subunit: sdhD (lpl0575).
9. Fumarate <=> (S)-Malate. (S)-Malate <=> Fumarate + H2O (R01082, EC 4.2.1.2). Catalysed by fumarate hydratase, class II: fumC (lpl2866).
10. (S)-Malate <=> Oxaloacetate. (S)-Malate + NAD+ <=> Oxaloacetate + NADH + H+ (R00342, EC 1.1.1.37). Catalysed by malate dehydrogenase: mdh (lpl2274).

Tetrahydrofolate biosynthesis, GTP => THF (module M00126, complete in this genome)
1. GTP <=> Formamidopyrimidine nucleoside triphosphate. GTP + H2O <=> Formamidopyrimidine nucleoside triphosphate (R00428, EC 3.5.4.16). Catalysed by GTP cyclohydrolase IA: folE (lpl2683).
2. Formamidopyrimidine nucleoside triphosphate <=> 2,5-Diaminopyrimidine nucleoside triphosphate. Formamidopyrimidine nucleoside triphosphate + H2O <=> 2,5-Diaminopyrimidine nucleoside triphosphate + Formate (R05046, EC 3.5.4.16). Catalysed by GTP cyclohydrolase IA: folE.
3. 2,5-Diaminopyrimidine nucleoside triphosphate <=> 2,5-Diamino-6-(5'-triphosphoryl-3',4'-trihydroxy-2'-oxopentyl)-amino-4-oxopyrimidine (R05048, EC 3.5.4.16). Catalysed by GTP cyclohydrolase IA: folE.
4. 2,5-Diamino-6-(5'-triphosphoryl-3',4'-trihydroxy-2'-oxopentyl)-amino-4-oxopyrimidine <=> 7,8-Dihydroneopterin 3'-triphosphate. 7,8-Dihydroneopterin 3'-triphosphate + H2O <=> 2,5-Diamino-6-(5'-triphosphoryl-3',4'-trihydroxy-2'-oxopentyl)-amino-4-oxopyrimidine (R04639, EC 3.5.4.16). Catalysed by GTP cyclohydrolase IA: folE.
5. 7,8-Dihydroneopterin 3'-triphosphate <=> Dihydroneopterin phosphate. Reaction R04638. No gene is listed for this step.
6. Dihydroneopterin phosphate <=> 7,8-Dihydroneopterin. Reaction R04621. No gene is listed for this step.
- Alternative to steps 5-6: 7,8-Dihydroneopterin 3'-triphosphate <=> 7,8-Dihydroneopterin. 7,8-Dihydroneopterin 3'-triphosphate + 3 H2O <=> 7,8-Dihydroneopterin + 3 Orthophosphate (R04620, EC 3.1.3.1). Catalysed by alkaline phosphatase D: lpl2511.
7. 7,8-Dihydroneopterin <=> 6-(Hydroxymethyl)-7,8-dihydropterin. 7,8-Dihydroneopterin <=> Glycolaldehyde + 6-(Hydroxymethyl)-7,8-dihydropterin (R03504, EC 4.1.2.25). Catalysed by 7,8-dihydroneopterin aldolase/epimerase/oxygenase: folB (lpl2006).
8. 6-(Hydroxymethyl)-7,8-dihydropterin <=> 6-Hydroxymethyl-7,8-dihydropterin diphosphate. ATP + 6-(Hydroxymethyl)-7,8-dihydropterin <=> AMP + 6-Hydroxymethyl-7,8-dihydropterin diphosphate (R03503, EC 2.7.6.3). Catalysed by 2-amino-4-hydroxy-6-hydroxymethyldihydropteridine diphosphokinase: folK (lpl1487).
9. From the product of step 7: 6-(Hydroxymethyl)-7,8-dihydropterin <=> Dihydropteroate. 6-(Hydroxymethyl)-7,8-dihydropterin + 4-Aminobenzoate <=> Dihydropteroate + H2O (R03066, EC 2.5.1.15). Catalysed by dihydropteroate synthase: folP (lpl2710).
10. From the product of step 8: 6-Hydroxymethyl-7,8-dihydropterin diphosphate <=> Dihydropteroate. 6-Hydroxymethyl-7,8-dihydropterin diphosphate + 4-Aminobenzoate <=> Diphosphate + Dihydropteroate (R03067, EC 2.5.1.15). Catalysed by dihydropteroate synthase: folP.
11. Dihydropteroate <=> Dihydrofolate. ATP + Dihydropteroate + L-Glutamate <=> ADP + Orthophosphate + Dihydrofolate (R02237, EC 6.3.2.12, 6.3.2.17). Catalysed by dihydrofolate synthase / folylpolyglutamate synthase: folC (lpl1295).
12. Dihydrofolate <=> Tetrahydrofolate. Tetrahydrofolate + NAD+ <=> Dihydrofolate + NADH + H+ (R00936, EC 1.5.1.3). Catalysed by dihydrofolate reductase: folA (lpl0353). Alternatively: Tetrahydrofolate + NADP+ <=> Dihydrofolate + NADPH + H+ (R00939, EC 1.5.1.3). Catalysed by dihydrofolate reductase: folA.

Histidine biosynthesis, PRPP => histidine (module M00026, complete in this genome)
1. 5-Phospho-alpha-D-ribose 1-diphosphate <=> 1-(5-Phospho-D-ribosyl)-ATP. 1-(5-Phospho-D-ribosyl)-ATP + Diphosphate <=> ATP + 5-Phospho-alpha-D-ribose 1-diphosphate (R01071, EC 2.4.2.17). Catalysed by ATP phosphoribosyltransferase: hisG (lpl1208).
2. 1-(5-Phospho-D-ribosyl)-ATP <=> Phosphoribosyl-AMP. 1-(5-Phospho-D-ribosyl)-ATP + H2O <=> Phosphoribosyl-AMP + Diphosphate (R04035, EC 3.6.1.31). Catalysed by phosphoribosyl-AMP cyclohydrolase / phosphoribosyl-ATP pyrophosphohydrolase: hisI (lpl1201).
3. Phosphoribosyl-AMP <=> 5-(5-Phospho-D-ribosylaminoformimino)-1-(5-phosphoribosyl)-imidazole-4-carboxamide. Phosphoribosyl-AMP + H2O <=> 5-(5-Phospho-D-ribosylaminoformimino)-1-(5-phosphoribosyl)-imidazole-4-carboxamide (R04037, EC 3.5.4.19). Catalysed by phosphoribosyl-AMP cyclohydrolase / phosphoribosyl-ATP pyrophosphohydrolase: hisI.
4. 5-(5-Phospho-D-ribosylaminoformimino)-1-(5-phosphoribosyl)-imidazole-4-carboxamide <=> N-(5'-Phospho-D-1'-ribulosylformimino)-5-amino-1-(5''-phospho-D-ribosyl)-4-imidazolecarboxamide (R04640, EC 5.3.1.16). Catalysed by phosphoribosylformimino-5-aminoimidazole carboxamide ribotide isomerase: hisA (lpl1203).
5. N-(5'-Phospho-D-1'-ribulosylformimino)-5-amino-1-(5''-phospho-D-ribosyl)-4-imidazolecarboxamide <=> D-erythro-1-(Imidazol-4-yl)glycerol 3-phosphate. N-(5'-Phospho-D-1'-ribulosylformimino)-5-amino-1-(5''-phospho-D-ribosyl)-4-imidazolecarboxamide + L-Glutamine <=> D-erythro-1-(Imidazol-4-yl)glycerol 3-phosphate + 1-(5'-Phosphoribosyl)-5-amino-4-imidazolecarboxamide + L-Glutamate (R04558, EC 4.3.2.10). Catalysed by imidazole glycerol-phosphate synthase subunit HisF: hisF (lpl0786), hisF (lpl1202); imidazole glycerol-phosphate synthase subunit HisH: hisH (lpl0787), hisH (lpl1204).
6. D-erythro-1-(Imidazol-4-yl)glycerol 3-phosphate <=> 3-(Imidazol-4-yl)-2-oxopropyl phosphate. D-erythro-1-(Imidazol-4-yl)glycerol 3-phosphate <=> 3-(Imidazol-4-yl)-2-oxopropyl phosphate + H2O (R03457, EC 4.2.1.19). Catalysed by imidazoleglycerol-phosphate dehydratase / histidinol-phosphatase: hisB (lpl1205).
7. 3-(Imidazol-4-yl)-2-oxopropyl phosphate <=> L-Histidinol phosphate. L-Histidinol phosphate + 2-Oxoglutarate <=> 3-(Imidazol-4-yl)-2-oxopropyl phosphate + L-Glutamate (R03243, EC 2.6.1.9). Catalysed by histidinol-phosphate aminotransferase: hisC (lpl1206), hisC (lpl1974).
8. L-Histidinol phosphate <=> L-Histidinol. L-Histidinol phosphate + H2O <=> L-Histidinol + Orthophosphate (R03013, EC 3.1.3.15). Catalysed by imidazoleglycerol-phosphate dehydratase / histidinol-phosphatase: hisB.
9. L-Histidinol <=> L-Histidinal. L-Histidinol + NAD+ <=> L-Histidinal + NADH + H+ (R03012, EC 1.1.1.23). Catalysed by histidinol dehydrogenase: hisD (lpl1207).
10. L-Histidinal <=> L-Histidine. L-Histidinal + H2O + NAD+ <=> L-Histidine + NADH + H+ (R01163, EC 1.1.1.23). Catalysed by histidinol dehydrogenase: hisD.

Glycolysis (Embden-Meyerhof pathway), glucose => pyruvate (module M00001, complete in this genome)
1. alpha-D-Glucose <=> alpha-D-Glucose 6-phosphate. ATP + alpha-D-Glucose <=> ADP + alpha-D-Glucose 6-phosphate (R01786, EC 2.7.1.2). Catalysed by glucokinase: glk (lpl0462).
2. alpha-D-Glucose 6-phosphate <=> D-Fructose 6-phosphate (R13199, EC 5.3.1.9). Catalysed by glucose-6-phosphate isomerase: gpi (lpl0796).
3. D-Fructose 6-phosphate <=> D-Fructose 1,6-bisphosphate. ATP + D-Fructose 6-phosphate <=> ADP + D-Fructose 1,6-bisphosphate (R00756, EC 2.7.1.11). Catalysed by ATP-dependent phosphofructokinase / diphosphate-dependent phosphofructokinase: pfp (lpl1877).
4. D-Fructose 1,6-bisphosphate <=> Glycerone phosphate + D-Glyceraldehyde 3-phosphate (R01068, EC 4.1.2.13). Catalysed by fructose-bisphosphate aldolase, class I: lpl0511.
5. Glycerone phosphate <=> D-Glyceraldehyde 3-phosphate. D-Glyceraldehyde 3-phosphate <=> Glycerone phosphate (R01015, EC 5.3.1.1). Catalysed by triosephosphate isomerase (TIM): tpi (lpl2707).
6. D-Glyceraldehyde 3-phosphate <=> 3-Phospho-D-glyceroyl phosphate. D-Glyceraldehyde 3-phosphate + Orthophosphate + NAD+ <=> 3-Phospho-D-glyceroyl phosphate + NADH + H+ (R01061, EC 1.2.1.12). Catalysed by glyceraldehyde 3-phosphate dehydrogenase (phosphorylating): gap (lpl0138).
7. 3-Phospho-D-glyceroyl phosphate <=> 3-Phospho-D-glycerate. ATP + 3-Phospho-D-glycerate <=> ADP + 3-Phospho-D-glyceroyl phosphate (R01512, EC 2.7.2.3). Catalysed by phosphoglycerate kinase: pgk (lpl0137).
8. 3-Phospho-D-glycerate <=> 2-Phospho-D-glycerate. 2-Phospho-D-glycerate <=> 3-Phospho-D-glycerate (R01518, EC 5.4.2.12). Catalysed by 2,3-bisphosphoglycerate-independent phosphoglycerate mutase: gpmI (lpl0539).
9. 2-Phospho-D-glycerate <=> Phosphoenolpyruvate. 2-Phospho-D-glycerate <=> Phosphoenolpyruvate + H2O (R00658, EC 4.2.1.11). Catalysed by enolase 1/2/3: eno (lpl2015).
10. Phosphoenolpyruvate <=> Pyruvate. ATP + Pyruvate <=> ADP + Phosphoenolpyruvate (R00200, EC 2.7.1.40). Catalysed by pyruvate kinase: lpl0136.

Lysine biosynthesis, succinyl-DAP pathway, aspartate => lysine (module M00016, complete in this genome)
1. L-Aspartate <=> 4-Phospho-L-aspartate. ATP + L-Aspartate <=> ADP + 4-Phospho-L-aspartate (R00480, EC 2.7.2.4). Catalysed by bifunctional diaminopimelate decarboxylase / aspartate kinase: lysAC (lpl1775).
2. 4-Phospho-L-aspartate <=> L-Aspartate 4-semialdehyde. L-Aspartate 4-semialdehyde + Orthophosphate + NADP+ <=> 4-Phospho-L-aspartate + NADPH + H+ (R02291, EC 1.2.1.11). Catalysed by aspartate-semialdehyde dehydrogenase: asd (lpl2221).
3. L-Aspartate 4-semialdehyde <=> (2S,4S)-4-Hydroxy-2,3,4,5-tetrahydrodipicolinate. L-Aspartate 4-semialdehyde + Pyruvate <=> (2S,4S)-4-Hydroxy-2,3,4,5-tetrahydrodipicolinate + H2O (R10147, EC 4.3.3.7). Catalysed by 4-hydroxy-tetrahydrodipicolinate synthase: dapA (lpl2234).
4. (2S,4S)-4-Hydroxy-2,3,4,5-tetrahydrodipicolinate <=> 2,3,4,5-Tetrahydrodipicolinate. 2,3,4,5-Tetrahydrodipicolinate + NAD+ + H2O <=> (2S,4S)-4-Hydroxy-2,3,4,5-tetrahydrodipicolinate + NADH + H+ (R04198, EC 1.17.1.8). Catalysed by 4-hydroxy-tetrahydrodipicolinate reductase: dapB (lpl0131). Alternatively: 2,3,4,5-Tetrahydrodipicolinate + NADP+ + H2O <=> (2S,4S)-4-Hydroxy-2,3,4,5-tetrahydrodipicolinate + NADPH + H+ (R04199, EC 1.17.1.8). Catalysed by 4-hydroxy-tetrahydrodipicolinate reductase: dapB.
5. 2,3,4,5-Tetrahydrodipicolinate <=> N-Succinyl-2-L-amino-6-oxoheptanedioate. Succinyl-CoA + 2,3,4,5-Tetrahydrodipicolinate + H2O <=> CoA + N-Succinyl-2-L-amino-6-oxoheptanedioate (R04365, EC 2.3.1.117). Catalysed by 2,3,4,5-tetrahydropyridine-2,6-dicarboxylate N-succinyltransferase: dapD (lpl0919).
6. N-Succinyl-2-L-amino-6-oxoheptanedioate <=> N-Succinyl-LL-2,6-diaminoheptanedioate. N-Succinyl-LL-2,6-diaminoheptanedioate + 2-Oxoglutarate <=> N-Succinyl-2-L-amino-6-oxoheptanedioate + L-Glutamate (R04475, EC 2.6.1.17). Catalysed by acetylornithine/N-succinyldiaminopimelate aminotransferase: argD (lpl2898).
7. N-Succinyl-LL-2,6-diaminoheptanedioate <=> LL-2,6-Diaminoheptanedioate. N-Succinyl-LL-2,6-diaminoheptanedioate + H2O <=> Succinate + LL-2,6-Diaminoheptanedioate (R02734, EC 3.5.1.18). Catalysed by succinyl-diaminopimelate desuccinylase: dapE (lpl0918).
8. LL-2,6-Diaminoheptanedioate <=> meso-2,6-Diaminoheptanedioate (R02735, EC 5.1.1.7). Catalysed by diaminopimelate epimerase: dapF (lpl0407).
9. meso-2,6-Diaminoheptanedioate <=> L-Lysine. meso-2,6-Diaminoheptanedioate <=> L-Lysine + CO2 (R00451, EC 4.1.1.20). Catalysed by bifunctional diaminopimelate decarboxylase / aspartate kinase: lysAC.

Heme biosynthesis, plants and bacteria, glutamate => heme (module M00121, complete in this genome)
1. L-Glutamate <=> L-Glutamyl-tRNA(Glu). tRNA(Glu) + L-Glutamate + ATP <=> L-Glutamyl-tRNA(Glu) + Diphosphate + AMP (R05578, EC 6.1.1.17). Catalysed by glutamyl-tRNA synthetase: gltX (lpl1875).
